Propanoate metabolism in Acinetobacter baumannii MDR-TJ
Subsystem of Path2Models BMID000000142513, a genome-scale metabolic model of Acinetobacter baumannii MDR-TJ. It holds 19 reactions and 29 genes.
The model assigns no subsystems; reactions are grouped by the KEGG pathway of their KEGG reaction, so a group may be only a fragment of its pathway. Arrows are two-way because the pipeline did not curate directions.

- CoA + acetoacetyl-CoA(4-) ⇌ 2 acetyl-CoA(4-) in the intracellular. Acetyl-CoA:acetyl-CoA C-acetyltransferase (EC 2.3.1.16, 2.3.1.9), encoded by ABTJ_00605 or ABTJ_00614 or ABTJ_01487 or ABTJ_01941 or ABTJ_02320.
- CoA + 3-oxopropanoate + NAD(+) ⇌ NADH(2-) + CO(2) + acetyl-CoA(4-) in the intracellular. 3-Oxopropanoate:NAD+ oxidoreductase (decarboxylating, CoA-acetylating) (EC 1.2.1.-, 1.2.1.18, 1.2.1.27), encoded by ABTJ_01098 or ABTJ_01284 or ABTJ_03708.
- CO(2) + acetyl-CoA(4-) + NADPH ⇌ CoA + 3-oxopropanoate + NADP(+) in the intracellular. 3-Oxopropanoate:NADP+ oxidoreductase (decarboxylating, CoA-acetylating) (EC 1.2.1.-, 1.2.1.18), encoded by ABTJ_01098 or ABTJ_01284 or ABTJ_03708.
- 3-oxopropanoate + L-alanine zwitterion ⇌ beta-alanine zwitterion + pyruvate in the intracellular. L-Alanine:3-oxopropanoate aminotransferase (EC 2.6.1.18), encoded by ABTJ_01283 or ABTJ_00206.
- 3-oxopropanoate + L-glutamate ⇌ beta-alanine zwitterion + 2-oxoglutarate in the intracellular. beta-alanine:2-oxoglutarate aminotransferase (EC 2.6.1.19, 2.6.1.55), encoded by ABTJ_00206 or ABTJ_01283.
- pyruvate + succinate(2-) ⇌ (2S,3R)-3-hydroxybutane-1,2,3-tricarboxylate in the intracellular. (2S,3R)-3-hydroxybutane-1,2,3-tricarboxylate pyruvate-lyase (succinate-forming) (EC 4.1.3.30), encoded by ABTJ_03736.
- (2S,3R)-3-hydroxybutane-1,2,3-tricarboxylate ⇌ (Z)-but-2-ene-1,2,3-tricarboxylate + H2O in the intracellular. (2S,3R)-3-Hydroxybutane-1,2,3-tricarboxylate hydro-lyase (EC 4.2.1.99), encoded by ABTJ_01414.
- H(+) + malonyl-CoA(5-) + NADPH ⇌ CoA + 3-oxopropanoate + NADP(+) in the intracellular. 3-oxopropanoate:NADP+ oxidoreductase (CoA-malonylating) (EC 1.2.1.-, 1.2.1.18, 1.2.1.75), encoded by ABTJ_01098 or ABTJ_01284 or ABTJ_03708.
- H(+) + malonyl-CoA(5-) + ADP + phosphate ⇌ acetyl-CoA(4-) + ATP + bicarbonate in the intracellular. Acetyl-CoA:carbon-dioxide ligase (ADP-forming) (EC 6.4.1.2), encoded by ABTJ_00589 or ABTJ_01573 or ABTJ_01574 or ABTJ_03173 or ABTJ_02438.
- CoA + NAD(+) + (S)-methylmalonate semialdehyde ⇌ NADH(2-) + CO(2) + propionyl-CoA(4-) in the intracellular. (S)-Methylmalonate semialdehyde:NAD+ oxidoreductase (CoA-propanoylating) (EC 1.2.1.27), encoded by ABTJ_01098 or ABTJ_01284 or ABTJ_03708.
- H(+) + NADH(2-) + (R)-methylmalonyl-CoA(5-) ⇌ CoA + NAD(+) + (S)-methylmalonate semialdehyde in the intracellular. 3-Oxopropanoate:NAD+ oxidoreductase (decarboxylating, CoA-acetylating) (EC 1.2.1.18), encoded by ABTJ_01098 or ABTJ_01284 or ABTJ_03708.
- CoA + propanoyl phosphate ⇌ propionyl-CoA(4-) + phosphate in the intracellular. propanoyl-CoA:phosphate propanoyltransferase (EC 2.3.1.8, 2.3.1.n10), encoded by ABTJ_03292.
- H(+) + AMP + propionyl-CoA(4-) ⇌ CoA + propanoyl-AMP(1-) in the intracellular. Propionyladenylate:CoA propionyltransferase (EC 6.2.1.1, 6.2.1.17), encoded by ABTJ_00176 or ABTJ_01396 or ABTJ_03706.
- H(+) + ATP + propionate ⇌ diphosphate(3-) + propanoyl-AMP(1-) in the intracellular. ATP:propanoate adenylyltransferase (EC 2.8.3.1, 6.2.1.1, 6.2.1.17), encoded by ABTJ_00176 or ABTJ_01396 or ABTJ_03706.
- H2O + oxaloacetate + propionyl-CoA(4-) ⇌ H(+) + (2R,3S)-2-methylcitrate + CoA in the intracellular. propanoyl-CoA:oxaloacetate C-propanoyltransferase (thioester-hydrolysing, 1-carboxyethyl-forming) (EC 2.3.3.5, 4.1.3.31), encoded by ABTJ_03735.
- H2O + acryloyl-CoA(4-) ⇌ 3-hydroxypropanoyl-CoA(4-) in the intracellular. 3-Hydroxypropionyl-CoA hydro-lyase (EC 4.2.1.116, 4.2.1.17), encoded by ABTJ_00604 or ABTJ_02366 or ABTJ_03469 or ABTJ_03704.
- ATP + propionate ⇌ propanoyl phosphate + ADP in the intracellular. ATP:propanoate phosphotransferase (EC 2.7.2.1, 2.7.2.15), encoded by ABTJ_03291.
- ADP + phosphate + succinyl-CoA(5-) ⇌ CoA + succinate(2-) + ATP in the intracellular. Succinate:CoA ligase (ADP-forming) (EC 6.2.1.4, 6.2.1.5), encoded by ABTJ_00759 or ABTJ_00760.
- H(+) + CoA + succinate(2-) + GTP ⇌ GDP(2-) + phosphate + succinyl-CoA(5-) in the intracellular. Succinate:CoA ligase (GDP-forming) (EC 6.2.1.4), encoded by ABTJ_00759 or ABTJ_00760.